Pentose phosphate pathway in Bacillus subtilis subsp. subtilis str. 168
Subsystem of SwL1_transposed_filled_constrained (YahyaFarooqi/AntiGEM), a genome-scale metabolic model of Bacillus subtilis subsp. subtilis str. 168. It holds 5 reactions and 4 genes.
The model file names no subsystems; reactions are grouped by the subsystem or pathway that their identifiers have in BiGG, VMH, KEGG or MetaCyc, so a group may be only a fragment of its pathway.

- D-Xylulose 5-phosphate → D-Ribulose 5-phosphate in the cytosol. Ribulose 5-phosphate 3-epimerase (EC 5.1.3.1), encoded by rpe [BSU15790].
- D-Ribulose 5-phosphate → Alpha-D-Ribose 5-phosphate in the cytosol. Ribose-5-phosphate isomerase (EC 5.3.1.6), encoded by rpiB [BSU36920].
- D-Erythrose 4-phosphate + D-Fructose 6-phosphate → Glyceraldehyde 3-phosphate + Sedoheptulose 7-phosphate in the cytosol. Transaldolase (EC 2.2.1.2), encoded by tal [BSU37110].
- Glyceraldehyde 3-phosphate + Sedoheptulose 7-phosphate → Alpha-D-Ribose 5-phosphate + D-Xylulose 5-phosphate in the cytosol. Transketolase (EC 2.2.1.1), encoded by tktA [BSU17890].
- D-Fructose 6-phosphate + Glyceraldehyde 3-phosphate → D-Erythrose 4-phosphate + D-Xylulose 5-phosphate in the cytosol. Transketolase (EC 2.2.1.1), encoded by tktA [BSU17890].

Genes: rpe, rpiB, tal, tktA